A KEGG organism pathway
Organism: Sphingobacteriaceae bacterium GW460-11-11-14-LB5 (Prokaryotes > Bacteria > Bacteroidota > unclassified Sphingobacteriaceae)
The steps and any description are KEGG's general ones. This genome's genes are matched to them by orthology.

## Reaction sequence 1
1. Pyruvate => (S)-2-Acetolactate. (S)-2-Acetolactate + CO2 <=> 2 Pyruvate (R00226, EC 2.2.1.6). Catalysed by acetolactate synthase I/II/III large subunit: CA265_15805; acetolactate synthase I/III small subunit: CA265_15810.
2. (S)-2-Acetolactate <=> 3-Hydroxy-3-methyl-2-oxobutanoic acid (R05071, EC 1.1.1.86). Catalysed by ketol-acid reductoisomerase: CA265_15825.
3. 3-Hydroxy-3-methyl-2-oxobutanoic acid => (R)-2,3-Dihydroxy-3-methylbutanoate. (R)-2,3-Dihydroxy-3-methylbutanoate + NADP+ <=> 3-Hydroxy-3-methyl-2-oxobutanoic acid + NADPH + H+ (R04440, EC 1.1.1.86). Catalysed by ketol-acid reductoisomerase: CA265_15825.
  Alternative to steps 2-3: (S)-2-Acetolactate => (R)-2,3-Dihydroxy-3-methylbutanoate. (R)-2,3-Dihydroxy-3-methylbutanoate + NADP+ <=> (S)-2-Acetolactate + NADPH + H+ (R04439, EC 1.1.1.86). Catalysed by ketol-acid reductoisomerase: CA265_15825.
4. (R)-2,3-Dihydroxy-3-methylbutanoate => 3-Methyl-2-oxobutanoic acid. (R)-2,3-Dihydroxy-3-methylbutanoate <=> 3-Methyl-2-oxobutanoic acid + H2O (R04441, EC 4.2.1.9). Catalysed by dihydroxy-acid dehydratase: CA265_15795.
5. 3-Methyl-2-oxobutanoic acid <=> L-Valine. L-Valine + 2-Oxoglutarate <=> 3-Methyl-2-oxobutanoic acid + L-Glutamate (R01214, EC 2.6.1.42). Catalysed by branched-chain amino acid aminotransferase: CA265_15785, CA265_22650.
6. New starting compound: 2-Oxobutanoate => (S)-2-Aceto-2-hydroxybutanoate. Pyruvate + 2-Oxobutanoate <=> (S)-2-Aceto-2-hydroxybutanoate + CO2 (R08648, EC 2.2.1.6). Catalysed by acetolactate synthase I/II/III large subunit: CA265_15805; acetolactate synthase I/III small subunit: CA265_15810.
7. (S)-2-Aceto-2-hydroxybutanoate <=> (R)-3-Hydroxy-3-methyl-2-oxopentanoate (R05069, EC 1.1.1.86). Catalysed by ketol-acid reductoisomerase: CA265_15825.
8. (R)-3-Hydroxy-3-methyl-2-oxopentanoate => (R)-2,3-Dihydroxy-3-methylpentanoate. (R)-2,3-Dihydroxy-3-methylpentanoate + NADP+ <=> (R)-3-Hydroxy-3-methyl-2-oxopentanoate + NADPH + H+ (R05068, EC 1.1.1.86). Catalysed by ketol-acid reductoisomerase: CA265_15825.
9. (R)-2,3-Dihydroxy-3-methylpentanoate => (S)-3-Methyl-2-oxopentanoic acid. (R)-2,3-Dihydroxy-3-methylpentanoate <=> (S)-3-Methyl-2-oxopentanoic acid + H2O (R05070, EC 4.2.1.9). Catalysed by dihydroxy-acid dehydratase: CA265_15795.
10. (S)-3-Methyl-2-oxopentanoic acid <=> L-Isoleucine. L-Isoleucine + 2-Oxoglutarate <=> (S)-3-Methyl-2-oxopentanoic acid + L-Glutamate (R02199, EC 2.6.1.42). Catalysed by branched-chain amino acid aminotransferase: CA265_15785, CA265_22650.

## Reaction sequence 2
1. Oxaloacetate + Acetyl-CoA => Citrate. Citrate + CoA <=> Acetyl-CoA + H2O + Oxaloacetate (R00351, EC 2.3.3.1). Catalysed by citrate synthase: CA265_08845.
2. Citrate => Isocitrate. Citrate <=> cis-Aconitate + H2O (R01325, EC 4.2.1.3). Catalysed by aconitate hydratase: CA265_16405; aconitate hydratase 2 / 2-methylisocitrate dehydratase: CA265_16400. Then: Isocitrate <=> cis-Aconitate + H2O (R01900, EC 4.2.1.3). Catalysed by aconitate hydratase: CA265_16405; aconitate hydratase 2 / 2-methylisocitrate dehydratase: CA265_16400. Alternatively: Citrate <=> Isocitrate (R01324, EC 4.2.1.3). Catalysed by aconitate hydratase: CA265_16405; aconitate hydratase 2 / 2-methylisocitrate dehydratase: CA265_16400.
3. Isocitrate => 2-Oxoglutarate. Isocitrate + NADP+ <=> Oxalosuccinate + NADPH + H+ (R01899, EC 1.1.1.42). Catalysed by isocitrate dehydrogenase: CA265_02350. Then: Oxalosuccinate <=> 2-Oxoglutarate + CO2 (R00268, EC 1.1.1.42). Catalysed by isocitrate dehydrogenase: CA265_02350. Alternatively: Isocitrate + NADP+ <=> 2-Oxoglutarate + CO2 + NADPH + H+ (R00267, EC 1.1.1.42). Catalysed by isocitrate dehydrogenase: CA265_02350.

## Reaction sequence 3
1. 3-Methyl-2-oxobutanoic acid + Acetyl-CoA => alpha-Isopropylmalate. alpha-Isopropylmalate + CoA <=> Acetyl-CoA + 3-Methyl-2-oxobutanoic acid + H2O (R01213, EC 2.3.3.13). Catalysed by 2-isopropylmalate synthase: CA265_15855.
2. alpha-Isopropylmalate => (2R,3S)-3-Isopropylmalate. alpha-Isopropylmalate <=> 2-Isopropylmaleate + H2O (R03968, EC 4.2.1.33). Catalysed by 3-isopropylmalate/(R)-2-methylmalate dehydratase large subunit: CA265_15830; 3-isopropylmalate/(R)-2-methylmalate dehydratase small subunit: CA265_15840. Then: (2R,3S)-3-Isopropylmalate <=> 2-Isopropylmaleate + H2O (R04001, EC 4.2.1.33). Catalysed by 3-isopropylmalate/(R)-2-methylmalate dehydratase large subunit: CA265_15830; 3-isopropylmalate/(R)-2-methylmalate dehydratase small subunit: CA265_15840.
3. (2R,3S)-3-Isopropylmalate => 4-Methyl-2-oxopentanoate. (2R,3S)-3-Isopropylmalate + NAD+ <=> (2S)-2-Isopropyl-3-oxosuccinate + NADH + H+ (R04426, EC 1.1.1.85). Catalysed by 3-isopropylmalate dehydrogenase: CA265_15850. Then: 4-Methyl-2-oxopentanoate + CO2 <=> (2S)-2-Isopropyl-3-oxosuccinate (R01652). Non-enzymatic.

## Reaction sequence 4 (genes listed for only part of it)
1. L-Glutamate => N-Acetyl-L-glutamate. Reaction R00259. No gene is listed for this step.
2. N-Acetyl-L-glutamate => N-Acetyl-L-glutamate 5-phosphate. ATP + N-Acetyl-L-glutamate <=> ADP + N-Acetyl-L-glutamate 5-phosphate (R02649, EC 2.7.2.8). Catalysed by acetylglutamate kinase: CA265_18510.
3. N-Acetyl-L-glutamate 5-phosphate => N-Acetyl-L-glutamate 5-semialdehyde. N-Acetyl-L-glutamate 5-semialdehyde + Orthophosphate + NADP+ <=> N-Acetyl-L-glutamate 5-phosphate + NADPH + H+ (R03443, EC 1.2.1.38). Catalysed by N-acetyl-gamma-glutamyl-phosphate reductase: CA265_18540.
4. N-Acetyl-L-glutamate 5-semialdehyde => N-Acetylornithine. N-Acetylornithine + 2-Oxoglutarate <=> N-Acetyl-L-glutamate 5-semialdehyde + L-Glutamate (R02283, EC 2.6.1.11). Catalysed by acetylornithine/N-succinyldiaminopimelate aminotransferase: CA265_18530.
5. N-Acetylornithine => L-Ornithine. N-Acetylornithine + H2O <=> Acetate + L-Ornithine (R00669, EC 3.5.1.16). Catalysed by acetylornithine deacetylase: CA265_00205, CA265_18500.

## Reaction sequence 5 (genes listed for only part of it)
1. Pyruvate => (R)-2-Methylmalate. Reaction R07399. No gene is listed for this step.
2. (R)-2-Methylmalate => 2-Methylmaleate. (R)-2-Methylmalate <=> 2-Methylmaleate + H2O (R03896, EC 4.2.1.35). Catalysed by 3-isopropylmalate/(R)-2-methylmalate dehydratase large subunit: CA265_15830; 3-isopropylmalate/(R)-2-methylmalate dehydratase small subunit: CA265_15840.
3. 2-Methylmaleate => D-erythro-3-Methylmalate. 2-Methylmaleate + H2O <=> D-erythro-3-Methylmalate (R03898, EC 4.2.1.35). Catalysed by 3-isopropylmalate/(R)-2-methylmalate dehydratase large subunit: CA265_15830; 3-isopropylmalate/(R)-2-methylmalate dehydratase small subunit: CA265_15840.
4. D-erythro-3-Methylmalate => 2-Oxobutanoate. 2-Oxobutanoate + CO2 + NADH + H+ <=> D-erythro-3-Methylmalate + NAD+ (R00994, EC 1.1.1.85). Catalysed by 3-isopropylmalate dehydrogenase: CA265_15850.

## Further reactions
  L-Aspartate => 4-Phospho-L-aspartate. ATP + L-Aspartate <=> ADP + 4-Phospho-L-aspartate (R00480, EC 2.7.2.4). Catalysed by aspartate kinase: CA265_06275, CA265_09660.
  4-Phospho-L-aspartate => L-Aspartate 4-semialdehyde. L-Aspartate 4-semialdehyde + Orthophosphate + NADP+ <=> 4-Phospho-L-aspartate + NADPH + H+ (R02291, EC 1.2.1.11). Catalysed by aspartate-semialdehyde dehydrogenase: CA265_15395.
  Links 2-Oxoglutarate + L-Phenylalanine and L-Glutamate + Phenylpyruvate. L-Phenylalanine + 2-Oxoglutarate <=> Phenylpyruvate + L-Glutamate (R00694, EC 2.6.1.1). Catalysed by aspartate aminotransferase: CA265_07515, CA265_11680, CA265_18470.
  Links 2-Oxoglutarate + L-Tyrosine and L-Glutamate + 3-(4-Hydroxyphenyl)pyruvate. L-Tyrosine + 2-Oxoglutarate <=> 3-(4-Hydroxyphenyl)pyruvate + L-Glutamate (R00734, EC 2.6.1.1). Catalysed by aspartate aminotransferase: CA265_07515, CA265_11680, CA265_18470.
  2-Oxoglutarate => Succinyl-CoA. 2-Oxoglutarate + CoA + NAD+ <=> Succinyl-CoA + CO2 + NADH + H+ (R08549, EC 1.2.1.105). Catalysed by 2-oxoglutarate dehydrogenase E1 component: CA265_17530; dihydrolipoyl dehydrogenase: CA265_05155, CA265_24150; 2-oxoglutarate dehydrogenase E2 component (dihydrolipoamide succinyltransferase): CA265_09070, CA265_17525.
  2-Oxoadipate => Glutaryl-CoA. 2-Oxoadipate + CoA + NAD+ <=> Glutaryl-CoA + CO2 + NADH + H+ (R01933, EC 1.2.1.-). Catalysed by dihydrolipoyl dehydrogenase: CA265_05155, CA265_24150; 2-oxoglutarate dehydrogenase E2 component (dihydrolipoamide succinyltransferase): CA265_09070, CA265_17525.
  Pyruvate => Acetyl-CoA. Pyruvate + CoA + NAD+ <=> Acetyl-CoA + CO2 + NADH + H+ (R00209, EC 1.2.1.104). Catalysed by pyruvate dehydrogenase E1 component subunit alpha: CA265_19580; pyruvate dehydrogenase E1 component subunit beta: CA265_18860; dihydrolipoyl dehydrogenase: CA265_05155, CA265_24150; pyruvate dehydrogenase E2 component (dihydrolipoyllysine-residue acetyltransferase): CA265_19585.
  3-Methyl-2-oxobutanoic acid => 2-Methylpropanoyl-CoA. 3-Methyl-2-oxobutanoic acid + CoA + NAD+ <=> 2-Methylpropanoyl-CoA + CO2 + NADH + H+ (R01210, EC 1.2.1.25). Catalysed by dihydrolipoyl dehydrogenase: CA265_05155, CA265_24150; 2-oxoisovalerate dehydrogenase E1 component: CA265_18405.
  2-Oxobutanoate <=> (S)-2-Aminobutanoate. (S)-2-Aminobutanoate + 2-Oxoglutarate <=> 2-Oxobutanoate + L-Glutamate (R10991, EC 2.6.1.42). Catalysed by branched-chain amino acid aminotransferase: CA265_15785, CA265_22650.
  (S)-3-Methyl-2-oxopentanoic acid => (S)-2-Methylbutanoyl-CoA. (S)-3-Methyl-2-oxopentanoic acid + CoA + NAD+ <=> (S)-2-Methylbutanoyl-CoA + CO2 + NADH + H+ (R03171, EC 1.2.1.25). Catalysed by dihydrolipoyl dehydrogenase: CA265_05155, CA265_24150; 2-oxoisovalerate dehydrogenase E1 component: CA265_18405.
  Oxaloacetate <=> L-Aspartate. L-Aspartate + 2-Oxoglutarate <=> Oxaloacetate + L-Glutamate (R00355, EC 2.6.1.1). Catalysed by aspartate aminotransferase: CA265_07515, CA265_11680, CA265_18470.
  alpha-Isopropylmalate => (2R,3S)-3-Isopropylmalate. (2R,3S)-3-Isopropylmalate <=> alpha-Isopropylmalate (R10170, EC 4.2.1.33). Catalysed by 3-isopropylmalate/(R)-2-methylmalate dehydratase large subunit: CA265_15830; 3-isopropylmalate/(R)-2-methylmalate dehydratase small subunit: CA265_15840.
  (2R,3S)-3-Isopropylmalate => 4-Methyl-2-oxopentanoate. (2R,3S)-3-Isopropylmalate + NAD+ <=> 4-Methyl-2-oxopentanoate + CO2 + NADH + H+ (R10052, EC 1.1.1.85). Catalysed by 3-isopropylmalate dehydrogenase: CA265_15850.
  4-Methyl-2-oxopentanoate <=> L-Leucine. L-Leucine + 2-Oxoglutarate <=> 4-Methyl-2-oxopentanoate + L-Glutamate (R01090, EC 2.6.1.42). Catalysed by branched-chain amino acid aminotransferase: CA265_15785, CA265_22650.
  4-Methyl-2-oxopentanoate => 3-Methylbutanoyl-CoA. 4-Methyl-2-oxopentanoate + CoA + NAD+ <=> 3-Methylbutanoyl-CoA + CO2 + NADH + H+ (R01651, EC 1.2.1.25). Catalysed by dihydrolipoyl dehydrogenase: CA265_05155, CA265_24150; 2-oxoisovalerate dehydrogenase E1 component: CA265_18405.
  2-(2'-Methylthio)ethylmalic acid <=> 3-(2'-Methylthio)ethylmalic acid (R08620, EC 4.2.1.170). Catalysed by 3-isopropylmalate/(R)-2-methylmalate dehydratase large subunit: CA265_15830.
  Links 2-Oxo-5-methylthiopentanoic acid and Homomethionine. 2-Oxo-5-methylthiopentanoic acid + L-Amino acid <=> Homomethionine + 2-Oxo acid (R08622, EC 2.6.1.-). Catalysed by branched-chain amino acid aminotransferase: CA265_15785, CA265_22650.
  2-(3'-Methylthio)propylmalic acid <=> 3-(3'-Methylthio)propylmalic acid (R08624, EC 4.2.1.170). Catalysed by 3-isopropylmalate/(R)-2-methylmalate dehydratase large subunit: CA265_15830.
  Links 2-Oxo-6-methylthiohexanoic acid and Dihomomethionine. 2-Oxo-6-methylthiohexanoic acid + L-Amino acid <=> Dihomomethionine + 2-Oxo acid (R08626, EC 2.6.1.-). Catalysed by branched-chain amino acid aminotransferase: CA265_15785, CA265_22650.
  2-(4'-Methylthio)butylmalic acid <=> 3-(4'-Methylthio)butylmalic acid (R08628, EC 4.2.1.170). Catalysed by 3-isopropylmalate/(R)-2-methylmalate dehydratase large subunit: CA265_15830.
  2-(5'-Methylthio)pentylmalic acid <=> 3-(5'-Methylthio)pentylmalic acid (R08634, EC 4.2.1.170). Catalysed by 3-isopropylmalate/(R)-2-methylmalate dehydratase large subunit: CA265_15830.
  2-(6'-Methylthio)hexylmalic acid <=> 3-(6'-Methylthio)hexylmalic acid (R08641, EC 4.2.1.170). Catalysed by 3-isopropylmalate/(R)-2-methylmalate dehydratase large subunit: CA265_15830.
  2-(7'-Methylthio)heptylmalic acid <=> 3-(7'-Methylthio)heptylmalic acid (R08645, EC 4.2.1.170). Catalysed by 3-isopropylmalate/(R)-2-methylmalate dehydratase large subunit: CA265_15830.

This pathway is 2-Oxocarboxylic acid metabolism - Sphingobacteriaceae bacterium GW460-11-11-14-LB5.
KEGG pathway sbx01210
Class: Pathway map

2-Oxocarboxylic acids, also called 2-oxo acids and alpha-keto acids, are the most elementary set of metabolites that includes pyruvate (2-oxopropanoate), 2-oxobutanoate, oxaloacetate (2-oxosuccinate) and 2-oxoglutarate. This diagram illustrates the architecture of chain extension and modification reaction modules for 2-oxocarboxylic acids. The chain extension module RM001 is a tricarboxylic pathway where acetyl-CoA derived carbon is used to extend the chain length by one. The chain modification modules RM002 (including RM032) and RM033, together with a reductive amination step (RC00006 or RC00036), generate basic and branched-chain amino acids, respectively. The modification module RM030 is used in the biosynthesis of glucosinolates, a class of plant secondary metabolites, for conversion to oxime followed by addition of thio-glucose moiety. Furthermore, the chain extension from 2-oxoadipate to 2-oxosuberate is followed by coenzyme B biosynthesis in methonogenic archaea.

## Modules complete in this genome
  Valine/isoleucine biosynthesis, pyruvate => valine / 2-oxobutanoate => isoleucine (M00019)
  Citrate cycle, first carbon oxidation, oxaloacetate => 2-oxoglutarate (M00010)
  Citrate cycle, second carbon oxidation, 2-oxoglutarate => oxaloacetate (M00011)
  Leucine biosynthesis, 2-oxoisovalerate => 2-oxoisocaproate (M00432)
  Pyruvate oxidation, pyruvate => acetyl-CoA (M00307)
